One subsystem of AGORA2 Lactobacillus ruminis ATCC 27782, a genome-scale metabolic model of Lactobacillus ruminis ATCC 27782, version 2.01: 18 reactions and 16 genes.
Reactions are grouped by the subsystem they have in other AGORA2 strains.

- 5-formyltetrahydrofolate(2-) + L-glutamate <=> H+ + N-Formyl-L-glutamate + 5,6,7,8-Tetrahydrofolate in the cytoplasm. 5-Formyltetrahydrofolate:L-glutamate N-formiminotransferase, encoded by fmt [WP_014073661.1] or fmt [LRC_RS06380].
- 7,8-Dihydrofolate + H+ + NADPH <=> NADP+ + 5,6,7,8-Tetrahydrofolate in the cytoplasm. Dihydrofolate Reductase (EC 1.5.1.3), encoded by 1069534.5.1052_12.peg or 1069534.5.1053_12.peg.
- 2 NAD+ + 5,6,7,8-Tetrahydrofolate <=> Folate + H+ + 2 NADH in the cytoplasm. tetrahydrofolate NAD oxidoreductase (EC 1.5.1.3), no gene assigned.
- ATP + L-glutamate + 5,6,7,8-Tetrahydrofolate => ADP + H+ + phosphate + Tetrahydrofolyl-[Glu](2) in the cytoplasm. TetrahydrofolateL-glutamate gamma-ligase (ADP-forming) (EC 6.3.2.17), encoded by 1069534.5.1414_11_19.peg.
- ATP + Formate + 5,6,7,8-Tetrahydrofolate => 10-Formyltetrahydrofolate + ADP + phosphate in the cytoplasm. Formate-Tetrahydrofolate Ligase (EC 6.3.2.17), encoded by LRC_RS04910 [WP_014073409.1] or LRC_RS04910.
- 10-Formyltetrahydrofolate + ATP + 4 L-glutamate => 10-formyltetrahydrofolate-[Glu](5) + ADP + 3 H2O + H+ + phosphate in the cytoplasm. Folylpolyglutamate Synthetase (10Fthf) (EC 6.3.2.17), encoded by LRC_RS06855 and (LRC_RS06855 [WP_014073742.1] or LRC_RS06855).
- H2O + 5,10-Methenyltetrahydrofolate <=> 10-Formyltetrahydrofolate + H+ in the cytoplasm. Methenyltetrahydrofolate Cyclohydrolase (EC 3.5.4.9), encoded by LRC_RS04910 or LRC_RS04910 [WP_014073409.1] or (folD [LRC_RS04480] and folD [LRC_RS04480]).
- 5-Formiminotetrahydrofolate + L-glutamate <=> N-Formimidoyl-L-glutamate + H+ + 5,6,7,8-Tetrahydrofolate in the cytoplasm. Glutamate formiminotransferase (EC 2.1.2.5) @ Glutamate formyltransferase, encoded by fmt [LRC_RS06380] or fmt [WP_014073661.1].
- Glycine + NAD+ + 5,6,7,8-Tetrahydrofolate => CO2 + 5,10-Methylenetetrahydrofolate + NADH + Ammonium in the cytoplasm. Glycine Cleavage System (EC 2.1.2.10), encoded by purN [LRC_RS05920] or purN [WP_014073582.1].
- 5-Methyltetrahydrofolate + NADP+ <=> 2 H+ + 5,10-Methylenetetrahydrofolate + NADPH in the cytoplasm. methylenetetrahydrofolate reductase NADPH2 (EC 1.5.1.20), encoded by LRC_RS02985.
- 5,10-Methylenetetrahydrofolate + NADP+ <=> 5,10-Methenyltetrahydrofolate + NADPH in the cytoplasm. Methylenetetrahydrofolate Dehydrogenase (NADP) (EC 1.5.1.5), encoded by folD [LRC_RS04480] and folD [LRC_RS04480].
- 5-formyltetrahydrofolate(2-) + H+ <=> H2O + 5,10-Methenyltetrahydrofolate in the cytoplasm. aminomethyltransferase, encoded by purN [LRC_RS05920] or purN [WP_014073582.1].
- N2-Formyl-N1-(5-phospho-D-ribosyl)glycinamide + 2 H+ + 5,6,7,8-Tetrahydrofolate <=> N1-(5-Phospho-D-ribosyl)glycinamide + H2O + 5,10-Methenyltetrahydrofolate in the cytoplasm. rxn03005, encoded by purN [WP_014073582.1] or purN [LRC_RS05920].
- 7,8-dihydroneopterin 3-triphosphate(4-) + 3 H2O => Dihydroneopterin + 2 H+ + 3 phosphate in the cytoplasm. alkaline phosphatase (Dihydroneopterin) (EC 3.1.3.1), encoded by LRC_RS07810 [WP_014073891.1] or LRC_RS04985 [WP_003693950.1].
- meso-2,6-Diaminoheptanedioate + H2O + NADP+ <=> H+ + L-2-Amino-6-oxopimelate + NADPH + Ammonium in the cytoplasm. Meso-diaminopimelate D-dehydrogenase (EC 1.4.1.16), encoded by 1069534.5.109.peg or 1069534.5.956.peg.
- 2-Amino-4-hydroxy-6-hydroxymethyl-7,8-dihydropteridine + 4-Aminobenzoate => Dihydropteroate + H2O in the cytoplasm. dihydropteroate synthase (EC 2.5.1.15), encoded by aroA [WP_014074253.1].
- ATP + Dihydropteroate + L-glutamate => ADP + 7,8-Dihydrofolate + H+ + phosphate in the cytoplasm. dihydrofolate synthase (EC 6.3.2.12), encoded by 1069534.5.1414_11_19.peg.
- 5-formyltetrahydrofolate(2-) + ATP => ADP + 5,10-Methenyltetrahydrofolate + phosphate in the cytoplasm. 5-Formethyltetrahydrofolate Cyclo-Ligase (EC 6.3.3.2), encoded by LRC_RS06460 [WP_014073674.1] or LRC_RS06460 or LRC_RS10115 [WP_014074315.1].

Genes: fmt, LRC_RS07810, LRC_RS04985, 1069534.5.109.peg, 1069534.5.956.peg, 1069534.5.1052_12.peg, 1069534.5.1053_12.peg, 1069534.5.1414_11_19.peg, aroA, purN, LRC_RS06855, LRC_RS06460, LRC_RS10115, LRC_RS04910, LRC_RS02985, folD

Subsystem: Folate metabolism